One subsystem of v4.1.2 (Halion1/dFBA-Y.lipo), a genome-scale metabolic model of Yarrowia lipolytica: 35 reactions and 20 genes.

1. 2-deoxy-D-arabino-heptulosonate 7-phosphate synthetase, EC 2.5.1.54
   D-erythrose 4-phosphate + H2O + phosphoenolpyruvate → 7-phospho-2-dehydro-3-deoxy-D-arabino-heptonic acid + phosphate  (mitochondrion)
   Genes: YALI0B20020g or YALI0C06952g

2. 3-deoxy-D-arabino-heptulosonate 7-phosphate synthetase, EC 2.5.1.54
   D-erythrose 4-phosphate + H2O + phosphoenolpyruvate → 7-phospho-2-dehydro-3-deoxy-D-arabino-heptonic acid + phosphate  (cytoplasm)
   Genes: YALI0B20020g or YALI0C06952g
   Evidence: PMID 2880280
   Note: Reaction included due to orthology and bidirectional BLAST with S. cerevisiae gene, added by getModelFromHomology

3. 3-dehydroquinate synthase, EC 1.1.1.25, 2.5.1.19, 2.7.1.71, 4.2.1.10, 4.2.3.4
   7-phospho-2-dehydro-3-deoxy-D-arabino-heptonic acid → 3-dehydroquinate + phosphate  (cytoplasm)
   Genes: YALI0F12639g
   Evidence: PMID 6355828
   Note: Reaction included due to orthology and bidirectional BLAST with S. cerevisiae gene, added by getModelFromHomology

4. 3-dehydroquinate dehydratase, EC 1.1.1.25, 2.5.1.19, 2.7.1.71, 4.2.1.10, 4.2.3.4
   3-dehydroquinate → 3-dehydroshikimate + H2O  (cytoplasm)
   Genes: YALI0F12639g
   Note: Reaction included due to orthology and bidirectional BLAST with S. cerevisiae gene, added by getModelFromHomology

5. shikimate dehydrogenase, EC 1.1.1.25, 2.5.1.19, 2.7.1.71, 4.2.1.10, 4.2.3.4
   3-dehydroshikimate + H+ + NADPH → NADP(+) + shikimate  (cytoplasm)
   Genes: YALI0F12639g
   Evidence: PMID 6355828
   Note: Reaction included due to orthology and bidirectional BLAST with S. cerevisiae gene, added by getModelFromHomology

6. prephenate dehydrogenase (NADP), EC 1.3.1.13
   NADP(+) + prephenate → 3-(4-hydroxyphenyl)pyruvate + CO2 + NADPH  (cytoplasm)
   Genes: YALI0F17644g
   Evidence: PMID 2697638
   Note: Reaction included due to orthology and bidirectional BLAST with S. cerevisiae gene, added by getModelFromHomology

7. tyrosine transaminase, EC 2.6.1.39, 2.6.1.57
   3-(4-hydroxyphenyl)pyruvate + L-glutamate ⇌ 2-oxoglutarate + L-tyrosine  (cytoplasm)
   Genes: YALI0E20977g
   Evidence: PMID 9491082, 9491083
   Note: Reaction included due to orthology and bidirectional BLAST with S. cerevisiae gene, added by getModelFromHomology

8. 2-aminoadipate transaminase, EC 2.6.1.39, 2.6.1.57, 2.6.1.7
   2-oxoadipic acid + L-glutamate ⇌ 2-oxoglutarate + L-2-aminoadipate  (cytoplasm)
   Genes: YALI0E08360g or YALI0E20977g or YALI0E28787g
   Evidence: PMID 10714900, 19342587
   Note: Reaction included due to orthology and bidirectional BLAST with S. cerevisiae gene, added by getModelFromHomology

9. aspartate transaminase, EC 2.6.1.1
   2-oxoglutarate + L-aspartate ⇌ L-glutamate + oxaloacetate  (cytoplasm)
   Genes: YALI0B02178g or YALI0F29337g
   Evidence: PMID 1859361
   Note: Reaction included due to bidirectional BLAST with S. cerevisiae gene, added by getModelFromHomology

10. histidinol-phosphate transaminase, EC 2.6.1.9
   3-(imidazol-4-yl)-2-oxopropyl dihydrogen phosphate + L-glutamate → 2-oxoglutarate + L-histidinol phosphate  (cytoplasm)
   Genes: YALI0E01254g
   Note: Reaction included due to orthology and bidirectional BLAST with S. cerevisiae gene, added by getModelFromHomology

11. L-erythro-4-hydroxyglutamate:2-oxoglutarate aminotransferase, EC 2.6.1.1
   2-oxoglutarate + erythro-4-hydroxy-L-glutamic acid → L-glutamate + 4-hydroxy-2-oxoglutarate  (cytoplasm)
   Genes: YALI0B02178g or YALI0F29337g
   Note: Reaction included due to bidirectional BLAST with S. cerevisiae gene, added by getModelFromHomology

12. phenylalanine transaminase, EC 2.6.1.39, 2.6.1.57
   2-oxoglutarate + L-phenylalanine ⇌ keto-phenylpyruvate + L-glutamate  (cytoplasm)
   Genes: YALI0E20977g
   Evidence: PMID 9491082, 9491083
   Note: Reaction included due to orthology and bidirectional BLAST with S. cerevisiae gene, added by getModelFromHomology

13. phenylalanine transaminase, EC 2.6.1.57, 2.6.1.7
   L-phenylalanine + pyruvate ⇌ keto-phenylpyruvate + L-alanine  (cytoplasm)
   Genes: YALI0C05258g
   Evidence: PMID 9491082, 9491083
   Note: Reaction included due to orthology with S. cerevisiae gene, added by getModelFromHomology

14. tryptophan transaminase, EC 2.6.1.57, 2.6.1.7
   keto-phenylpyruvate + L-tryptophan → indole-3-pyruvate + L-phenylalanine  (cytoplasm)
   Genes: YALI0C05258g
   Evidence: PMID 9491082, 9491083
   Note: Reaction included due to orthology with S. cerevisiae gene, added by getModelFromHomology

15. tyrosine transaminase, EC 2.6.1.57, 2.6.1.7
   3-(4-hydroxyphenyl)pyruvate + L-alanine ⇌ L-tyrosine + pyruvate  (cytoplasm)
   Genes: YALI0C05258g
   Evidence: PMID 9491082, 9491083
   Note: Reaction included due to orthology with S. cerevisiae gene, added by getModelFromHomology

16. tryptophan transaminase, EC 2.6.1.39, 2.6.1.57
   2-oxoglutarate + L-tryptophan → indole-3-pyruvate + L-glutamate  (cytoplasm)
   Genes: YALI0E20977g
   Evidence: PMID 9491082, 9491083
   Note: Reaction included due to orthology and bidirectional BLAST with S. cerevisiae gene, added by getModelFromHomology

17. 4-hydroxyphenylpyruvate dioxygenase, EC 1.13.11.27
   3-(4-hydroxyphenyl)pyruvate + oxygen → CO2 + homogentisate  (cytoplasm)
   Genes: YALI0B21846g
   Note: Manual curation from iYali4

18. homogentisate 1,2-dioxygenase, EC 1.13.11.5
   oxygen + homogentisate → H+ + 4-maleyl-acetoacetate  (cytoplasm)
   Note: Manual curation from iYali4

19. maleylacetoacetate isomerase, EC 5.2.1.2
   4-maleyl-acetoacetate ⇌ 4-fumaryl-acetoacetate  (cytoplasm)
   Note: Manual curation from iYali4

20. fumarylacetoacetase, EC 3.7.1.2
   H2O + 4-fumaryl-acetoacetate → fumarate + H+ + acetoacetate  (cytoplasm)
   Note: Manual curation from iYali4

21. shikimate kinase, EC 1.1.1.25, 2.5.1.19, 2.7.1.71, 4.2.1.10, 4.2.3.4
   ATP + shikimate → 3-phosphoshikimic acid + ADP + H+  (cytoplasm)
   Genes: YALI0F12639g
   Evidence: PMID 6355828
   Note: Reaction included due to orthology and bidirectional BLAST with S. cerevisiae gene, added by getModelFromHomology

22. 3-phosphoshikimate 1-carboxyvinyltransferase, EC 1.1.1.25, 2.5.1.19, 2.7.1.71, 4.2.1.10, 4.2.3.4
   3-phosphoshikimic acid + phosphoenolpyruvate → 5-O-(1-carboxyvinyl)-3-phosphoshikimic acid + phosphate  (cytoplasm)
   Genes: YALI0F12639g
   Evidence: PMID 6355828
   Note: Reaction included due to orthology and bidirectional BLAST with S. cerevisiae gene, added by getModelFromHomology

23. chorismate synthase, EC 4.2.3.5
   5-O-(1-carboxyvinyl)-3-phosphoshikimic acid → chorismate + phosphate  (cytoplasm)
   Genes: YALI0D17930g
   Evidence: PMID 8971708
   Note: Reaction included due to orthology and bidirectional BLAST with S. cerevisiae gene, added by getModelFromHomology

24. anthranilate synthase, EC 4.1.3.27
   chorismate + L-glutamine → anthranilate + H+ + L-glutamate + pyruvate  (cytoplasm)
   Genes: YALI0E14751g and YALI0D11110g
   Evidence: PMID 8001582
   Note: Reaction included due to orthology and bidirectional BLAST with S. cerevisiae gene, added by getModelFromHomology

25. anthranilate phosphoribosyltransferase, EC 2.4.2.18
   anthranilate + PRPP → diphosphate + N-(5-phospho-beta-D-ribosyl)anthranilate  (cytoplasm)
   Genes: YALI0D27170g
   Note: Reaction included due to orthology and bidirectional BLAST with S. cerevisiae gene, added by getModelFromHomology

26. phosphoribosylanthranilate isomerase, EC 5.3.1.24
   N-(5-phospho-beta-D-ribosyl)anthranilate → 1-(2-carboxyphenylamino)-1-deoxy-D-ribulose 5-phosphate  (cytoplasm)
   Genes: YALI0B07667g
   Evidence: PMID 348687
   Note: Reaction included due to bidirectional BLAST with S. cerevisiae gene, added by getModelFromHomology

27. indole-3-glycerol-phosphate synthase, EC 4.1.1.48, 4.1.3.27
   1-(2-carboxyphenylamino)-1-deoxy-D-ribulose 5-phosphate + H+ → 1-C-(indol-3-yl)glycerol 3-phosphate + CO2 + H2O  (cytoplasm)
   Genes: YALI0D11110g
   Evidence: PMID 6323449
   Note: Reaction included due to orthology and bidirectional BLAST with S. cerevisiae gene, added by getModelFromHomology

28. tryptophan synthase (indoleglycerol phosphate), EC 4.2.1.20
   1-C-(indol-3-yl)glycerol 3-phosphate + L-serine → glyceraldehyde 3-phosphate + H2O + L-tryptophan  (cytoplasm)
   Genes: YALI0F24893g
   Evidence: PMID 6342605
   Note: Reaction included due to orthology and bidirectional BLAST with S. cerevisiae gene, added by getModelFromHomology

29. chorismate mutase, EC 5.4.99.5
   chorismate → prephenate  (cytoplasm)
   Genes: YALI0E17479g
   Evidence: PMID 3027508
   Note: Reaction included due to orthology and bidirectional BLAST with S. cerevisiae gene, added by getModelFromHomology

30. prephenate dehydratase, EC 4.2.1.51
   H+ + prephenate → CO2 + H2O + keto-phenylpyruvate  (cytoplasm)
   Genes: YALI0B17336g
   Evidence: PMID 7502583
   Note: Reaction included due to orthology with S. cerevisiae gene, added by getModelFromHomology

31. aspartate transaminase, EC 2.6.1.1
   L-glutamate + oxaloacetate → 2-oxoglutarate + L-aspartate  (mitochondrion)
   Genes: YALI0B02178g or YALI0F29337g
   Evidence: PMID 1482685
   Note: Reaction included due to orthology with S. cerevisiae gene

32. L-erythro-4-hydroxyglutamate:2-oxoglutarate aminotransferase, EC 2.6.1.1
   2-oxoglutarate + erythro-4-hydroxy-L-glutamic acid → L-glutamate + 4-hydroxy-2-oxoglutarate  (mitochondrion)
   Genes: YALI0B02178g or YALI0F29337g
   Note: Reaction included due to orthology with S. cerevisiae gene

33. aspartate transaminase, EC 2.6.1.1
   2-oxoglutarate + L-aspartate ⇌ L-glutamate + oxaloacetate  (peroxisome)
   Genes: YALI0B02178g or YALI0F29337g
   Evidence: PMID 9288922
   Note: Reaction included due to bidirectional BLAST with S. cerevisiae gene, added by getModelFromHomology

34. tyrosine transaminase, EC 2.6.1.1
   3-(4-hydroxyphenyl)pyruvate + L-glutamate → 2-oxoglutarate + L-tyrosine  (peroxisome)
   Genes: YALI0B02178g or YALI0F29337g
   Note: Reaction included due to bidirectional BLAST with S. cerevisiae gene, added by getModelFromHomology

35. L-erythro-4-hydroxyglutamate:2-oxoglutarate aminotransferase, EC 2.6.1.1
   2-oxoglutarate + erythro-4-hydroxy-L-glutamic acid → 4-hydroxy-2-oxoglutarate + L-glutamate  (peroxisome)
   Genes: YALI0B02178g or YALI0F29337g
   Note: Reaction included due to bidirectional BLAST with S. cerevisiae gene, added by getModelFromHomology

Genes: YALI0E08360g, YALI0E20977g, YALI0E28787g, YALI0B20020g, YALI0C06952g, YALI0F12639g, YALI0D27170g, YALI0E14751g, YALI0D11110g, YALI0B02178g, YALI0F29337g, YALI0E17479g, YALI0D17930g, YALI0E01254g, YALI0B07667g, YALI0B17336g, YALI0F17644g, YALI0F24893g, YALI0C05258g, YALI0B21846g

Subsystem: Phenylalanine, tyrosine and tryptophan biosynthesis